AGORA2 Salmonella enterica subsp enterica serovar Pomona str ATCC 10729: Others
Organism: Salmonella enterica subsp enterica serovar Pomona str ATCC 10729
6 reactions and 11 genes.

- L-Carnitinyl-CoA <=> crotonobetainyl-CoA + H2O in the cytosol. Carnityl-CoA dehydratse (EC 4.2.1.149), encoded by SEEPO729_RS18590 or WP_000004383.1.
- 2,3-Dihydroxybenzoate + ATP + H+ => (2,3-Dihydroxybenzoyl)adenylate + Diphosphate in the cytosol. 2,3-dihydroxybenzoate adenylate synthase (EC 2.7.7.58), encoded by SEEPO729_RS15845 or (WP_001238278.1 or WP_000679050.1).
- NADP+ + Protein dithiol <=> H+ + NADPH + Protein disulfide in the cytosol. NADPH protein-disulfide oxidoreductase, encoded by SEEPO729_RS20285.
- Ubiquinone-8 + Tricarballylate => cis-Aconitate + Ubiquinol-8 in the cytosol. Tricarballylate oxidase, encoded by SEEPO729_RS15390 and SEEPO729_RS15385.
- ATP + Dephospho-CoA + H+ <=> Adenine + 2-(5-triphosphoribosyl)-3-dephospho-CoA in the cytosol. triphosphoribosyl-dephospho-CoA synthase, encoded by WP_000706208.1 or SEEPO729_RS06270.
- H2O + Peptide-L-methionine + Oxidized thioredoxin <=> Peptide-L-methionine (R)-S-oxide + Reduced thioredoxin in the cytosol. Peptide-methionine thioredoxin-disulfide S-oxidoreductase, encoded by SEEPO729_RS12630.